One subsystem of 2702.94 (emmamglass/Gardnerella_Pangenome), a genome-scale metabolic model of Gardnerella vaginalis: 6 reactions and 1 gene.
The model file names no subsystems; reactions are grouped by the subsystem or pathway that their identifiers have in BiGG, VMH, KEGG or MetaCyc, so a group may be only a fragment of its pathway.
The model names genes by KEGG entries, such as bpsp:AH67_01235. These are probably homologs, not this organism's own genes.

reaction | equation | compartment | EC | gene rule | PMID
2-(2'-methylthio)ethylmalate hydroxymutase | 2-(2'-Methylthio)ethylmalate <-> 3-(2'-Methylthio)ethylmalate | cytosol | 5.4.4.- | bpsp:AH67_01235 | -
2-(3'-methylthio)heptylmalate hydroxymutase | 2-(7'-Methylthio)heptylmalate <-> 3-(7'-Methylthio)heptylmalate | cytosol | 5.4.4.- | bpsp:AH67_01235 | -
2-(3'-methylthio)butylmalate hydroxymutase | 2-(4'-Methylthio)butylmalate <-> 3-(4'-Methylthio)butylmalate | cytosol | 5.4.4.- | bpsp:AH67_01235 | -
2-(3'-methylthio)pentylmalate hydroxymutase | 2-(5'-Methylthio)pentylmalate <-> 3-(5'-Methylthio)pentylmalate | cytosol | 5.4.4.- | bpsp:AH67_01235 | -
2-(3'-methylthio)hexylmalate hydroxymutase | 2-(6'-Methylthio)hexylmalate <-> 3-(6'-Methylthio)hexylmalate | cytosol | 5.4.4.- | bpsp:AH67_01235 | -
2-(3'-methylthio)propylmalate hydroxymutase | 2-(3'-Methylthio)propylmalate <-> 3-(3'-Methylthio)propylmalate | cytosol | 5.4.4.- | bpsp:AH67_01235 | -

Subsystem: Glucosinolate biosynthesis